iECNA114_1301 (pascalaldo/bigg_models_data): Murein Recycling
Organism: an organism or community that the file does not name
37 reactions and 28 genes.

1. murein D,D-endopeptidase (murein3px4p) (periplasm) (MDDEP2pp)
   H2O + two disacharide linked murein units, tripeptide crosslinked tetrapeptide (A2pm->D-ala) (middle of chain) => two linked disacharide tetrapeptide and tripeptide murein units (uncrosslinked, middle of chain)  (periplasm)
   Genes: ECNA114_3261 or ECNA114_2419 or ECNA114_2225

2. murein lytic transglycosylase (murein4p3p) (periplasm) (MLTGY2pp)
   two linked disacharide tetrapeptide and tripeptide murein units (uncrosslinked, middle of chain) => N-Acetyl-D-glucosamine(anhydrous)N-Acetylmuramyl-tripeptide + N-Acetyl-D-glucosamine(anhydrous)N-Acetylmuramyl-tetrapeptide  (periplasm)
   Genes: ECNA114_1331 or ECNA114_2631 or ECNA114_3015 or ECNA114_4634 or ECNA114_2853 or ECNA114_2733

3. N-Acetyl-D-glucosamine(anhydrous)N-Acetylmuramyl-tripeptide amidase (periplasm) (AGM3PApp)
   N-Acetyl-D-glucosamine(anhydrous)N-Acetylmuramyl-tripeptide + H2O => N-Acetyl-D-glucosamine(anhydrous)N-Acetylmuramic acid + L-alanine-D-glutamate-meso-2,6-diaminoheptanedioate  (periplasm)
   Genes: ECNA114_2510 or ECNA114_2875 or ECNA114_4385

4. tripeptide (LalaDgluMdap) transport via ABC system (periplasm) (3PEPTabcpp)
   ATP [cytosol] + L-alanine-D-glutamate-meso-2,6-diaminoheptanedioate [periplasm] + H2O [cytosol] => Phosphate [cytosol] + H+ [cytosol] + L-alanine-D-glutamate-meso-2,6-diaminoheptanedioate [cytosol] + ADP [cytosol]
   Genes: ECNA114_1520 and ECNA114_1415 and ECNA114_1416 and ECNA114_1417 and ECNA114_1418

5. L-alanyl-gamma-D-glutamyl-meso-diaminopimelate hydrolase (LADGMDH)
   H2O + L-alanine-D-glutamate-meso-2,6-diaminoheptanedioate => meso-2,6-Diaminoheptanedioate + L-alanine-D-glutamate  (cytosol)
   Genes: ECNA114_1516

6. L-alanyl-gamma-glutamate epimerase (ALAGLUE), EC 5.1.1.20
   L-alanine-D-glutamate <=> L-alanine-L-glutamate  (cytosol)
   Genes: ECNA114_1515

7. L-alanyl-gamma-L-glutamate peptidase (LALGP), EC 3.4.13.18
   H2O + L-alanine-L-glutamate => L-Glutamate + L-Alanine  (cytosol)
   Genes: ECNA114_0257

8. UDP-N-acetylmuramate:L-alanyl-gamma-D-glutamyl-meso-diaminopimelate ligase (UM3PL)
   ATP + UDP-N-acetylmuramate + L-alanine-D-glutamate-meso-2,6-diaminoheptanedioate => Phosphate + H+ + UDP-N-acetylmuramoyl-L-alanyl-D-gamma-glutamyl-meso-2,6-diaminopimelate + ADP  (cytosol)
   Genes: ECNA114_4455

9. GlcNAc-anhMurNAc transport in via proton symport (periplasm) (AGMt2pp)
   H+ [periplasm] + N-Acetyl-D-glucosamine(anhydrous)N-Acetylmuramic acid [periplasm] => N-Acetyl-D-glucosamine(anhydrous)N-Acetylmuramic acid [cytosol] + H+ [cytosol]
   Genes: ECNA114_0410

10. N-Acetyl-D-glucosamine(anhydrous)N-Acetylmuramyl beta -1,4-N-acetylglucosaminidase (AGMH)
   N-Acetyl-D-glucosamine(anhydrous)N-Acetylmuramic acid + H2O => 1,6-anhydrous-N-Acetylmuramate + N-Acetyl-D-glucosamine  (cytosol)
   Genes: ECNA114_1165

11. N-acetylglucosamine kinase (ACGAMK), EC 2.7.1.59
   ATP + N-Acetyl-D-glucosamine => N-Acetyl-D-glucosamine 6-phosphate + H+ + ADP  (cytosol)
   Genes: ECNA114_1177

12. 1,6-anhydrous-N-Acetylmuramate kinase (ANHMK)
   ATP + 1,6-anhydrous-N-Acetylmuramate + H2O => H+ + N-acetylmuramate 6-phosphate + ADP  (cytosol)
   Genes: ECNA114_1688

13. GlcNAc-anhMurNAc tripeptide transport in via proton symport (periplasm) (AGM3Pt2pp)
   N-Acetyl-D-glucosamine(anhydrous)N-Acetylmuramyl-tripeptide [periplasm] + H+ [periplasm] => N-Acetyl-D-glucosamine(anhydrous)N-Acetylmuramyl-tripeptide [cytosol] + H+ [cytosol]
   Genes: ECNA114_0410

14. N-Acetyl-D-glucosamine(anhydrous)N-Acetylmuramyl-tripeptide amidase (AGM3PA)
   N-Acetyl-D-glucosamine(anhydrous)N-Acetylmuramyl-tripeptide + H2O => N-Acetyl-D-glucosamine(anhydrous)N-Acetylmuramic acid + L-alanine-D-glutamate-meso-2,6-diaminoheptanedioate  (cytosol)
   Genes: ECNA114_0101

15. N-Acetyl-D-glucosamine(anhydrous)N-Acetylmuramyl-tripeptide beta -1,4-N-acetylglucosaminidase (AGM3PH)
   N-Acetyl-D-glucosamine(anhydrous)N-Acetylmuramyl-tripeptide + H2O => 1,6-anhydrous-N-Acetylmuramyl-tripeptide + N-Acetyl-D-glucosamine  (cytosol)
   Genes: ECNA114_1165

16. anhydrous-N-Acetylmuramyl-tripeptide amidase (AM3PA)
   1,6-anhydrous-N-Acetylmuramyl-tripeptide + H2O => 1,6-anhydrous-N-Acetylmuramate + L-alanine-D-glutamate-meso-2,6-diaminoheptanedioate  (cytosol)
   Genes: ECNA114_0101

17. N-Acetyl-D-glucosamine(anhydrous)N-Acetylmuramyl-tetrapeptide amidase (periplasm) (AGM4PApp)
   H2O + N-Acetyl-D-glucosamine(anhydrous)N-Acetylmuramyl-tetrapeptide => N-Acetyl-D-glucosamine(anhydrous)N-Acetylmuramic acid + L-alanine-D-glutamate-meso-2,6-diaminoheptanedioate-D-alanine  (periplasm)
   Genes: ECNA114_2510 or ECNA114_2875 or ECNA114_4385

18. tetrapeptide L,D-carboxypeptidase (periplasm) (4PCPpp)
   H2O + L-alanine-D-glutamate-meso-2,6-diaminoheptanedioate-D-alanine => D-Alanine + L-alanine-D-glutamate-meso-2,6-diaminoheptanedioate  (periplasm)

19. tetrapeptide (LalaDgluMdapDala) transport via ABC system (periplasm) (4PEPTabcpp)
   ATP [cytosol] + H2O [cytosol] + L-alanine-D-glutamate-meso-2,6-diaminoheptanedioate-D-alanine [periplasm] => Phosphate [cytosol] + H+ [cytosol] + ADP [cytosol] + L-alanine-D-glutamate-meso-2,6-diaminoheptanedioate-D-alanine [cytosol]
   Genes: ECNA114_1414 and ECNA114_1415 and ECNA114_1416 and ECNA114_1417 and ECNA114_1418

20. tetrapeptide L,D-carboxypeptidase (4PCP)
   H2O + L-alanine-D-glutamate-meso-2,6-diaminoheptanedioate-D-alanine => D-Alanine + L-alanine-D-glutamate-meso-2,6-diaminoheptanedioate  (cytosol)
   Genes: ECNA114_1330

21. UDP-N-acetylmuramate:L-alanyl-gamma-D-glutamyl-meso-diaminopimelate-D-alanine ligase (UM4PL)
   ATP + UDP-N-acetylmuramate + L-alanine-D-glutamate-meso-2,6-diaminoheptanedioate-D-alanine => UDP-N-acetylmuramoyl-L-alanyl-D-gamma-glutamyl-meso-2,6-diaminopimelate-D-alanine + Phosphate + H+ + ADP  (cytosol)
   Genes: ECNA114_4455

22. UDP-N-acetylmuramoyl-L-alanyl-D-gamma-glutamyl-meso-2,6-diaminopimelate-D-alanine L,D-carboxypeptidase (UM4PCP)
   UDP-N-acetylmuramoyl-L-alanyl-D-gamma-glutamyl-meso-2,6-diaminopimelate-D-alanine + H2O => UDP-N-acetylmuramoyl-L-alanyl-D-gamma-glutamyl-meso-2,6-diaminopimelate + D-Alanine  (cytosol)
   Genes: ECNA114_1330

23. N-Acetyl-D-glucosamine(anhydrous)N-Acetylmuramyl-tetrapeptide L,D-carboxypeptidase (periplasmic) (AGM4PCPpp)
   H2O + N-Acetyl-D-glucosamine(anhydrous)N-Acetylmuramyl-tetrapeptide => D-Alanine + N-Acetyl-D-glucosamine(anhydrous)N-Acetylmuramyl-tripeptide  (periplasm)

24. GlcNAc-anhMurNAc tetrapeptide transport in via proton symport (periplasm) (AGM4Pt2pp)
   H+ [periplasm] + N-Acetyl-D-glucosamine(anhydrous)N-Acetylmuramyl-tetrapeptide [periplasm] => H+ [cytosol] + N-Acetyl-D-glucosamine(anhydrous)N-Acetylmuramyl-tetrapeptide [cytosol]
   Genes: ECNA114_0410

25. N-Acetyl-D-glucosamine(anhydrous)N-Acetylmuramyl-tetrapeptide amidase (AGM4PA)
   H2O + N-Acetyl-D-glucosamine(anhydrous)N-Acetylmuramyl-tetrapeptide => N-Acetyl-D-glucosamine(anhydrous)N-Acetylmuramic acid + L-alanine-D-glutamate-meso-2,6-diaminoheptanedioate-D-alanine  (cytosol)
   Genes: ECNA114_0101

26. N-Acetyl-D-glucosamine(anhydrous)N-Acetylmuramyl-tetrapeptide L,D-carboxypeptidase (AGM4PCP)
   H2O + N-Acetyl-D-glucosamine(anhydrous)N-Acetylmuramyl-tetrapeptide => N-Acetyl-D-glucosamine(anhydrous)N-Acetylmuramyl-tripeptide + D-Alanine  (cytosol)
   Genes: ECNA114_1330

27. N-Acetyl-D-glucosamine(anhydrous)N-Acetylmuramyl-tetrapeptide beta -1,4-N-acetylglucosaminidase (AGM4PH)
   H2O + N-Acetyl-D-glucosamine(anhydrous)N-Acetylmuramyl-tetrapeptide => 1,6-anhydrous-N-Acetylmuramyl-tetrapeptide + N-Acetyl-D-glucosamine  (cytosol)
   Genes: ECNA114_1165

28. anhydrous-N-Acetylmuramyl-tetrapeptide amidase (AM4PA)
   1,6-anhydrous-N-Acetylmuramyl-tetrapeptide + H2O => 1,6-anhydrous-N-Acetylmuramate + L-alanine-D-glutamate-meso-2,6-diaminoheptanedioate-D-alanine  (cytosol)
   Genes: ECNA114_0101

29. anhydrous-N-Acetylmuramyl-tetrapeptide L,D-carboxypeptidase (AM4PCP)
   1,6-anhydrous-N-Acetylmuramyl-tetrapeptide + H2O => 1,6-anhydrous-N-Acetylmuramyl-tripeptide + D-Alanine  (cytosol)
   Genes: ECNA114_1330

30. murein D,D-endopeptidase (murein5px4p) (periplasm) (MDDEP3pp)
   two disacharide linked murein units, pentapeptide crosslinked tetrapeptide (A2pm->D-ala) (middle of chain) + H2O => two linked disacharide pentapeptide and tetrapeptide murein units (uncrosslinked, middle of chain)  (periplasm)
   Genes: ECNA114_3261 or ECNA114_2419 or ECNA114_2225

31. murein D,D-endopeptidase (murein4px4px4p) (periplasm) (MDDEP4pp)
   H2O + three disacharide linked murein units (tetrapeptide crosslinked tetrapeptide (A2pm->D-ala) & tetrapeptide corsslinked tetrapeptide (A2pm->D-ala)) (middle of chain) => three disacharide linked murein units (tetrapeptide crosslinked tetrapeptide (A2pm->D-ala), one uncrosslinked tetrapaptide) (middle of chain)  (periplasm)
   Genes: ECNA114_3261 or ECNA114_2419 or ECNA114_2225

32. murein lytic transglycosylase (murein4px4p4p) (periplasm) (MLTGY4pp)
   three disacharide linked murein units (tetrapeptide crosslinked tetrapeptide (A2pm->D-ala), one uncrosslinked tetrapaptide) (middle of chain) => N-Acetyl-D-glucosamine(anhydrous)N-Acetylmuramyl-tetrapeptide + two disacharide linked murein units, tetrapeptide corsslinked tetrapeptide (A2pm->D-ala) (middle of chain)  (periplasm)
   Genes: ECNA114_2733 or ECNA114_1331 or ECNA114_3015 or ECNA114_2631 or ECNA114_4634 or ECNA114_2853

33. murein D,D-endopeptidase (murein4px4p) (periplasm) (MDDEP1pp)
   H2O + two disacharide linked murein units, tetrapeptide corsslinked tetrapeptide (A2pm->D-ala) (middle of chain) => two linked disacharide tetrapeptide murein units (uncrosslinked, middle of chain)  (periplasm)
   Genes: ECNA114_3261 or ECNA114_2419 or ECNA114_2225

34. murein lytic transglycosylase (murein4p4p) (periplasm) (MLTGY1pp)
   two linked disacharide tetrapeptide murein units (uncrosslinked, middle of chain) => 2 N-Acetyl-D-glucosamine(anhydrous)N-Acetylmuramyl-tetrapeptide  (periplasm)
   Genes: ECNA114_2631 or ECNA114_3015 or ECNA114_4634 or ECNA114_2853 or ECNA114_2733 or ECNA114_1331

35. murein L,D-endopeptidase (murein3px3p) (periplasm) (MLDEP1pp)
   H2O + two disacharide linked murein units, tripeptide crosslinked tripeptide (A2pm->A2pm) (middle of chain) => two linked disacharide tripeptide murein units (uncrosslinked, middle of chain)  (periplasm)

36. murein lytic transglycosylase (murein3p3p) (periplasm) (MLTGY3pp)
   two linked disacharide tripeptide murein units (uncrosslinked, middle of chain) => 2 N-Acetyl-D-glucosamine(anhydrous)N-Acetylmuramyl-tripeptide  (periplasm)
   Genes: ECNA114_1331 or ECNA114_3015 or ECNA114_2631 or ECNA114_4634 or ECNA114_2853 or ECNA114_2733

37. murein L,D-endopeptidase (murein5px3p) (periplasm) (MLDEP2pp)
   H2O + two disacharide linked murein units, pentapeptide corsslinked tripeptide (A2pm->A2pm) (middle of chain) => two linked disacharide pentapeptide and tripeptide murein units (uncrosslinked, middle of chain)  (periplasm)